AGORA2 Staphylococcus aureus M1198: Drug metabolism
Organism: Staphylococcus aureus M1198
4 reactions and 3 genes.

- 5-Aminosalicylic Acid (Mesalamine) [extracellular space] + Acetyl-CoA [cytosol] -> N-Acetyl-5-Aminosalicylic Acid [extracellular space] + CoA [cytosol]. 5-aminosalicylic acid acetylation, encoded by 1158474.3.1815_49.peg.
- O2 [extracellular space] + R788 (Fostamatinib) [extracellular space] -> CO2 [extracellular space] + H+ [cytosol] + phosphate [cytosol] + R406 [extracellular space]. Glycerone Phosphate Phosphohydrolase (Fostamatinib), encoded by 1158474.3.1744.peg.
- Gemcitabine + H2O + H+ -> 2,2-Difluorodeoxyuridine + Ammonium in the cytosol. Cytidine Deaminase (Gemcitabine), encoded by 1158474.3.660.peg.
- Acetyl-CoA [cytosol] + Isoniazid [extracellular space] <-> N-Acetylisoniazid [extracellular space] + CoA [cytosol]. 5-aminosalicylic acid acetylation, encoded by 1158474.3.1815_49.peg.